Glycerophospholipid metabolism in Homo sapiens (part 1 of 2)
Subsystem of ecModel_batch (SysBioChalmers/EnzymeConstrained_humanModels), a genome-scale metabolic model of Homo sapiens. It holds 293 reactions and 79 genes.

1. (arm) (arm_HMR_0448)
   ATP + glycerol -> pmet_HMR_0448  (mitochondria)
   Genes: GK5 or GK

2. (No1) (HMR_0448No1)
   pmet_HMR_0448 [mitochondria] + 1.6633e-07 prot_Q6ZS86 [extracellular] -> ADP [mitochondria] + H+ [mitochondria] + sn-glycerol-3-phosphate [mitochondria]
   Genes: GK5

3. (arm) (arm_HMR_0579)
   sn-glycerol-3-phosphate + acyl-CoA pool -> pmet_HMR_0579  (mitochondria)
   Genes: GPAM or GPAT3 or GPAT4

4. (No1) (HMR_0579No1)
   0.0030259 prot_Q9HCL2 [extracellular] + pmet_HMR_0579 [mitochondria] -> CoA [mitochondria] + 1-acylglycerol-3P pool [mitochondria]
   Genes: GPAM

5. (arm) (arm_HMR_0580)
   1-acylglycerol-3P pool + acyl-CoA pool -> pmet_HMR_0580  (mitochondria)
   Genes: ABHD5 or AGPAT4 or MBOAT2 or AGPAT5 or AGPAT3 or AGPAT2 or MBOAT1 or LCLAT1 or AGPAT1

6. (No1) (HMR_0580No1)
   1.4172e-07 prot_Q8WTS1 [extracellular] + pmet_HMR_0580 [mitochondria] -> CoA [mitochondria] + phosphatidate-CL pool [mitochondria]
   Genes: ABHD5

7. (No1) (HMR_0581No1)
   CTP [mitochondria] + H+ [mitochondria] + phosphatidate-CL pool [mitochondria] + 3.1141e-05 prot_O95674 [extracellular] -> CDP-diacylglycerol-CL pool [mitochondria] + PPi [mitochondria]
   Genes: CDS2

8. (No1) (HMR_0582No1)
   CDP-diacylglycerol-CL pool [mitochondria] + sn-glycerol-3-phosphate [mitochondria] + 2.3148e-05 prot_Q32NB8 [extracellular] -> CMP [mitochondria] + H+ [mitochondria] + PGP-CL pool [mitochondria]
   Genes: PGS1

9. HMR_0584, EC 3.1.3.27
   H2O + PGP-CL pool -> PG-CL pool + Pi  (mitochondria)

10. (No1) (HMR_0586No1)
   CDP-diacylglycerol-CL pool [mitochondria] + PG-CL pool [mitochondria] + 67.7507 prot_Q9UJA2 [extracellular] -> CL pool [mitochondria] + CMP [mitochondria] + H+ [mitochondria]
   Genes: CRLS1

11. (No2) (HMR_0580No2)
   1.4172e-07 prot_Q9NRZ5 [extracellular] + pmet_HMR_0580 [mitochondria] -> CoA [mitochondria] + phosphatidate-CL pool [mitochondria]
   Genes: AGPAT4

12. (No3) (HMR_0580No3)
   1.4172e-07 prot_Q6ZWT7 [extracellular] + pmet_HMR_0580 [mitochondria] -> CoA [mitochondria] + phosphatidate-CL pool [mitochondria]
   Genes: MBOAT2

13. (No4) (HMR_0580No4)
   1.4172e-07 prot_Q9NUQ2 [extracellular] + pmet_HMR_0580 [mitochondria] -> CoA [mitochondria] + phosphatidate-CL pool [mitochondria]
   Genes: AGPAT5

14. (No5) (HMR_0580No5)
   1.4172e-07 prot_Q9NRZ7 [extracellular] + pmet_HMR_0580 [mitochondria] -> CoA [mitochondria] + phosphatidate-CL pool [mitochondria]
   Genes: AGPAT3

15. (No6) (HMR_0580No6)
   1.4172e-07 prot_O15120 [extracellular] + pmet_HMR_0580 [mitochondria] -> CoA [mitochondria] + phosphatidate-CL pool [mitochondria]
   Genes: AGPAT2

16. (No7) (HMR_0580No7)
   1.4172e-07 prot_Q6ZNC8 [extracellular] + pmet_HMR_0580 [mitochondria] -> CoA [mitochondria] + phosphatidate-CL pool [mitochondria]
   Genes: MBOAT1

17. (No8) (HMR_0580No8)
   1.4172e-07 prot_Q6UWP7 [extracellular] + pmet_HMR_0580 [mitochondria] -> CoA [mitochondria] + phosphatidate-CL pool [mitochondria]
   Genes: LCLAT1

18. (No9) (HMR_0580No9)
   1.4172e-07 prot_Q99943 [extracellular] + pmet_HMR_0580 [mitochondria] -> CoA [mitochondria] + phosphatidate-CL pool [mitochondria]
   Genes: AGPAT1

19. (No2) (HMR_0579No2)
   0.0030259 prot_Q53EU6 [extracellular] + pmet_HMR_0579 [mitochondria] -> CoA [mitochondria] + 1-acylglycerol-3P pool [mitochondria]
   Genes: GPAT3

20. (No3) (HMR_0579No3)
   0.0030259 prot_Q86UL3 [extracellular] + pmet_HMR_0579 [mitochondria] -> CoA [mitochondria] + 1-acylglycerol-3P pool [mitochondria]
   Genes: GPAT4

21. (No2) (HMR_0448No2)
   pmet_HMR_0448 [mitochondria] + 1.6633e-07 prot_P32189 [extracellular] -> ADP [mitochondria] + H+ [mitochondria] + sn-glycerol-3-phosphate [mitochondria]
   Genes: GK

22. (arm) (arm_HMR_0450)
   ATP + glycerol -> pmet_HMR_0450  (cytosol)
   Genes: GK5 or GK

23. (No1) (HMR_0450No1)
   1.6633e-07 prot_Q6ZS86 [extracellular] + pmet_HMR_0450 [cytosol] -> ADP [cytosol] + H+ [cytosol] + sn-glycerol-3-phosphate [cytosol]
   Genes: GK5

24. (No1) (HMR_0483No1)
   sn-glycerol-3-phosphate [cytosol] + ubiquinone [mitochondria] + 8.3417e-06 prot_P43304 [extracellular] -> DHAP [cytosol] + ubiquinol [mitochondria]
   Genes: GPD2

25. (No1) (HMR_0479No1)
   DHAP [cytosol] + H+ [cytosol] + NADH [cytosol] + 1.1574e-06 prot_Q8N335 [extracellular] -> NAD+ [cytosol] + sn-glycerol-3-phosphate [cytosol]
   Genes: GPD1L

26. (No1) (HMR_0482No1)
   FAD [cytosol] + sn-glycerol-3-phosphate [cytosol] + 8.3417e-06 prot_P43304 [extracellular] -> DHAP [cytosol] + FADH2 [cytosol]
   Genes: GPD2

27. Phosphatidyl-CMP: Glycerophosphate Phosphatidyltransferase (No1) (PGPPTNo1)
   sn-glycerol-3-phosphate [cytosol] + CDP-diacylglycerol-CL pool [cytosol] + 2.3148e-05 prot_Q32NB8 [extracellular] -> CMP [cytosol] + H+ [cytosol] + PGP-CL pool [cytosol]
   Genes: PGS1

28. Phosphatidylglycerol Phosphate Phosphatase (Homo Sapiens) (No1) (PGPP_hsNo1)
   H2O [cytosol] + PGP-CL pool [cytosol] + 1.0767e-06 prot_Q8WUK0 [extracellular] -> Pi [cytosol] + PG-CL pool [cytosol]
   Genes: PTPMT1

29. Cardiolipin Synthase (Homo Sapiens) (No1) (CLS_hsNo1)
   PG-CL pool [cytosol] + CDP-diacylglycerol-CL pool [cytosol] + 67.7507 prot_Q9UJA2 [extracellular] -> CL pool [cytosol] + CMP [cytosol] + H+ [cytosol]
   Genes: CRLS1

30. (No2) (HMR_0450No2)
   1.6633e-07 prot_P32189 [extracellular] + pmet_HMR_0450 [cytosol] -> ADP [cytosol] + H+ [cytosol] + sn-glycerol-3-phosphate [cytosol]
   Genes: GK

31. (No1) (HMR_0481No1)
   DHAP [peroxisome] + H+ [peroxisome] + NADH [peroxisome] + 1.1574e-06 prot_Q8N335 [extracellular] -> NAD+ [peroxisome] + sn-glycerol-3-phosphate [peroxisome]
   Genes: GPD1L

32. (arm) (arm_HMR_0594)
   1-acylglycerol-3P-bile-PC pool + acyl-CoA-bile-PC pool -> pmet_HMR_0594  (cytosol)
   Genes: ABHD5 or AGPAT4 or MBOAT2 or AGPAT5 or AGPAT3 or AGPAT2 or MBOAT1 or LCLAT1 or AGPAT1

33. (No1) (HMR_0594No1)
   1.4172e-07 prot_Q8WTS1 [extracellular] + pmet_HMR_0594 [cytosol] -> CoA [cytosol] + phosphatidate-bile-PC pool [cytosol]
   Genes: ABHD5

34. (arm) (arm_HMR_0602)
   H2O + phosphatidate-bile-PC pool -> pmet_HMR_0602  (cytosol)
   Genes: PLPP1 or LPIN2 or PLPPR2 or PLPPR4 or LPIN3 or LPIN1 or PLPP2 or PLPP5 or PLPP3 or PLPP4

35. (No1) (HMR_0602No1)
   7.8468e-07 prot_O14494 [extracellular] + pmet_HMR_0602 [cytosol] -> 1,2-diacylglycerol-bile-PC pool [cytosol] + Pi [cytosol]
   Genes: PLPP1

36. (arm) (arm_HMR_0468)
   1,2-diacylglycerol-bile-PC pool + CDP-choline -> pmet_HMR_0468  (cytosol)
   Genes: CHPT1 or CEPT1

37. (No1) (HMR_0468No1)
   pmet_HMR_0468 [cytosol] + 0.99562 prot_Q8WUD6 [extracellular] -> bile-PC pool [cytosol] + CMP [cytosol] + H+ [cytosol]
   Genes: CHPT1

38. (No2) (HMR_0468No2)
   pmet_HMR_0468 [cytosol] + 0.0046975 prot_Q9Y6K0 [extracellular] -> bile-PC pool [cytosol] + CMP [cytosol] + H+ [cytosol]
   Genes: CEPT1

39. (No2) (HMR_0602No2)
   7.8468e-07 prot_Q92539 [extracellular] + pmet_HMR_0602 [cytosol] -> 1,2-diacylglycerol-bile-PC pool [cytosol] + Pi [cytosol]
   Genes: LPIN2

40. (No3) (HMR_0602No3)
   7.8468e-07 prot_Q96GM1 [extracellular] + pmet_HMR_0602 [cytosol] -> 1,2-diacylglycerol-bile-PC pool [cytosol] + Pi [cytosol]
   Genes: PLPPR2

41. (No4) (HMR_0602No4)
   7.8468e-07 prot_Q7Z2D5 [extracellular] + pmet_HMR_0602 [cytosol] -> 1,2-diacylglycerol-bile-PC pool [cytosol] + Pi [cytosol]
   Genes: PLPPR4

42. (No5) (HMR_0602No5)
   7.8468e-07 prot_Q9BQK8 [extracellular] + pmet_HMR_0602 [cytosol] -> 1,2-diacylglycerol-bile-PC pool [cytosol] + Pi [cytosol]
   Genes: LPIN3

43. (No6) (HMR_0602No6)
   7.8468e-07 prot_Q14693 [extracellular] + pmet_HMR_0602 [cytosol] -> 1,2-diacylglycerol-bile-PC pool [cytosol] + Pi [cytosol]
   Genes: LPIN1

44. (No7) (HMR_0602No7)
   7.8468e-07 prot_O43688 [extracellular] + pmet_HMR_0602 [cytosol] -> 1,2-diacylglycerol-bile-PC pool [cytosol] + Pi [cytosol]
   Genes: PLPP2

45. (No8) (HMR_0602No8)
   7.8468e-07 prot_Q8NEB5 [extracellular] + pmet_HMR_0602 [cytosol] -> 1,2-diacylglycerol-bile-PC pool [cytosol] + Pi [cytosol]
   Genes: PLPP5

46. (No9) (HMR_0602No9)
   7.8468e-07 prot_O14495 [extracellular] + pmet_HMR_0602 [cytosol] -> 1,2-diacylglycerol-bile-PC pool [cytosol] + Pi [cytosol]
   Genes: PLPP3

47. (No10) (HMR_0602No10)
   7.8468e-07 prot_Q5VZY2 [extracellular] + pmet_HMR_0602 [cytosol] -> 1,2-diacylglycerol-bile-PC pool [cytosol] + Pi [cytosol]
   Genes: PLPP4

48. (No2) (HMR_0594No2)
   1.4172e-07 prot_Q9NRZ5 [extracellular] + pmet_HMR_0594 [cytosol] -> CoA [cytosol] + phosphatidate-bile-PC pool [cytosol]
   Genes: AGPAT4

49. (No3) (HMR_0594No3)
   1.4172e-07 prot_Q6ZWT7 [extracellular] + pmet_HMR_0594 [cytosol] -> CoA [cytosol] + phosphatidate-bile-PC pool [cytosol]
   Genes: MBOAT2

50. (No4) (HMR_0594No4)
   1.4172e-07 prot_Q9NUQ2 [extracellular] + pmet_HMR_0594 [cytosol] -> CoA [cytosol] + phosphatidate-bile-PC pool [cytosol]
   Genes: AGPAT5

51. (No5) (HMR_0594No5)
   1.4172e-07 prot_Q9NRZ7 [extracellular] + pmet_HMR_0594 [cytosol] -> CoA [cytosol] + phosphatidate-bile-PC pool [cytosol]
   Genes: AGPAT3

52. (No6) (HMR_0594No6)
   1.4172e-07 prot_O15120 [extracellular] + pmet_HMR_0594 [cytosol] -> CoA [cytosol] + phosphatidate-bile-PC pool [cytosol]
   Genes: AGPAT2

53. (No7) (HMR_0594No7)
   1.4172e-07 prot_Q6ZNC8 [extracellular] + pmet_HMR_0594 [cytosol] -> CoA [cytosol] + phosphatidate-bile-PC pool [cytosol]
   Genes: MBOAT1

54. (No8) (HMR_0594No8)
   1.4172e-07 prot_Q6UWP7 [extracellular] + pmet_HMR_0594 [cytosol] -> CoA [cytosol] + phosphatidate-bile-PC pool [cytosol]
   Genes: LCLAT1

55. (No9) (HMR_0594No9)
   1.4172e-07 prot_Q99943 [extracellular] + pmet_HMR_0594 [cytosol] -> CoA [cytosol] + phosphatidate-bile-PC pool [cytosol]
   Genes: AGPAT1

56. (No1) (HMR_0613No1)
   CDP-diacylglycerol-LD-PI pool [endoplasmic reticulum] + inositol [endoplasmic reticulum] + 2.0425e-05 prot_O14735 [extracellular] -> CMP [endoplasmic reticulum] + H+ [endoplasmic reticulum] + PI pool [endoplasmic reticulum]
   Genes: CDIPT

57. (No1) (HMR_7594No1)
   acylglycerone-phosphate [peroxisome] + Hydroxy Alkyl Chain [peroxisome] + 2.8935e-08 prot_O00116 [extracellular] -> alkyl-glycerone-3-phosphate [peroxisome] + H+ [peroxisome] + fatty acid pool [peroxisome]
   Genes: AGPS

58. (No1) (HMR_7755No1)
   ATP + glycerone + 6.0518e-05 prot_Q3LXA3 -> ADP + DHAP + H+  (extracellular)
   Genes: TKFC

59. (No1) (HMR_8421No1)
   acetylcholine + H2O + 1.9384e-07 prot_P06276 -> acetate + choline + H+  (extracellular)
   Genes: BCHE

60. (arm) (arm_HMR_8523)
   H2O + PC-LD pool -> pmet_HMR_8523  (Golgi apparatus)
   Genes: PLD1 or PLD3 or PLD2

61. (No1) (HMR_8523No1)
   0.00029869 prot_Q13393 [extracellular] + pmet_HMR_8523 [Golgi apparatus] -> choline [Golgi apparatus] + H+ [Golgi apparatus] + phosphatidate-LD-PC pool [Golgi apparatus]
   Genes: PLD1

62. (No2) (HMR_8523No2)
   0.00029869 prot_Q8IV08 [extracellular] + pmet_HMR_8523 [Golgi apparatus] -> choline [Golgi apparatus] + H+ [Golgi apparatus] + phosphatidate-LD-PC pool [Golgi apparatus]
   Genes: PLD3

63. (No3) (HMR_8523No3)
   0.00029869 prot_O14939 [extracellular] + pmet_HMR_8523 [Golgi apparatus] -> choline [Golgi apparatus] + H+ [Golgi apparatus] + phosphatidate-LD-PC pool [Golgi apparatus]
   Genes: PLD2

64. Phosphatidate Cytidylyltransferase (No1) (CDSmNo1)
   CTP [mitochondria] + H+ [mitochondria] + phosphatidate-LD-PI pool [mitochondria] + 3.1141e-05 prot_O95674 [extracellular] -> PPi [mitochondria] + CDP-diacylglycerol-LD-PI pool [mitochondria]
   Genes: CDS2

65. Phosphatidylethanolamine N-Methyltransferase (No1) (PETOHMr_hsNo1)
   PE-LD pool [endoplasmic reticulum] + 3 SAM [endoplasmic reticulum] + 9.7012e-06 prot_Q9UBM1 [extracellular] -> 3 H+ [endoplasmic reticulum] + PC-LD pool [endoplasmic reticulum] + 3 SAH [endoplasmic reticulum]
   Genes: PEMT

66. (arm) (arm_HMR_8525)
   H2O + PC-LD pool -> pmet_HMR_8525  (endoplasmic reticulum)
   Genes: PLD1 or PLD3 or PLD2

67. (No1) (HMR_8525No1)
   0.00029869 prot_Q13393 [extracellular] + pmet_HMR_8525 [endoplasmic reticulum] -> choline [endoplasmic reticulum] + H+ [endoplasmic reticulum] + phosphatidate-LD-PC pool [endoplasmic reticulum]
   Genes: PLD1

68. (No2) (HMR_8525No2)
   0.00029869 prot_Q8IV08 [extracellular] + pmet_HMR_8525 [endoplasmic reticulum] -> choline [endoplasmic reticulum] + H+ [endoplasmic reticulum] + phosphatidate-LD-PC pool [endoplasmic reticulum]
   Genes: PLD3

69. (No3) (HMR_8525No3)
   0.00029869 prot_O14939 [extracellular] + pmet_HMR_8525 [endoplasmic reticulum] -> choline [endoplasmic reticulum] + H+ [endoplasmic reticulum] + phosphatidate-LD-PC pool [endoplasmic reticulum]
   Genes: PLD2

70. Phosphatidylserine Decarboxylase (No1) (PSDm_hsNo1)
   H+ [mitochondria] + PS-LD pool [mitochondria] + 0.0052083 prot_Q9UG56 [extracellular] -> CO2 [mitochondria] + PE-LD pool [mitochondria]
   Genes: PISD

71. Phosphatidylethanolamine N-Methyltransferase (No1) (PETOHMm_hsNo1)
   PE-LD pool [mitochondria] + 3 SAM [mitochondria] + 9.7012e-06 prot_Q9UBM1 [extracellular] -> 3 H+ [mitochondria] + 3 SAH [mitochondria] + PC-LD pool [mitochondria]
   Genes: PEMT

72. Choline Phosphatase (No1) (PCHOLPm_hsNo1)
   H2O [mitochondria] + PC-LD pool [mitochondria] + 0.00029869 prot_Q13393 [extracellular] -> choline [mitochondria] + H+ [mitochondria] + phosphatidate-LD-PC pool [mitochondria]
   Genes: PLD1

73. Alcohol Dehydrogenase (NADP+) (No1) (RE2977CNo1)
   alkyl-glycerone-3-phosphate [cytosol] + H+ [cytosol] + NADPH [cytosol] + 4.2735e-05 prot_P14550 [extracellular] -> NADP+ [cytosol] + 1-Alkyl-Sn-Glycerol 3-Phosphate [cytosol]
   Genes: AKR1A1

74. HMR_7597
   alkyl-glycerone-3-phosphate + 2 H+ + NADPH + fatty acid pool -> 2-acyl-1-alkyl-sn-glycero-3-phosphate + H2O + NADP+  (cytosol)

75. (arm) (arm_HMR_0589)
   1-acylglycerol-3P pool + acyl-CoA pool -> pmet_HMR_0589  (cytosol)
   Genes: ABHD5 or AGPAT4 or MBOAT2 or AGPAT5 or AGPAT3 or AGPAT2 or MBOAT1 or LCLAT1 or AGPAT1

76. (No1) (HMR_0589No1)
   1.4172e-07 prot_Q8WTS1 [extracellular] + pmet_HMR_0589 [cytosol] -> CoA [cytosol] + phosphatidate-LD-PC pool [cytosol]
   Genes: ABHD5

77. (arm) (arm_HMR_0597)
   H2O + phosphatidate-LD-PC pool -> pmet_HMR_0597  (cytosol)
   Genes: PLPP1 or LPIN2 or PLPPR2 or PLPPR4 or LPIN3 or LPIN1 or PLPP2 or PLPP5 or PLPP3 or PLPP4

78. (No1) (HMR_0597No1)
   7.8468e-07 prot_O14494 [extracellular] + pmet_HMR_0597 [cytosol] -> 1,2-diacylglycerol-LD-PC pool [cytosol] + Pi [cytosol]
   Genes: PLPP1

79. (arm) (arm_HMR_0625)
   1,2-diacylglycerol-LD-PC pool + CDP-choline -> pmet_HMR_0625  (cytosol)
   Genes: CHPT1 or CEPT1

80. (No1) (HMR_0625No1)
   0.99562 prot_Q8WUD6 [extracellular] + pmet_HMR_0625 [cytosol] -> CMP [cytosol] + H+ [cytosol] + PC-LD pool [cytosol]
   Genes: CHPT1

81. (No1) (HMR_0623No1)
   PC-LD pool [cytosol] + serine [cytosol] + 0.00033333 prot_P48651 [extracellular] -> choline [cytosol] + PS-LD pool [cytosol]
   Genes: PTDSS1

82. (arm) (arm_HMR_0636)
   ATP + choline -> pmet_HMR_0636  (cytosol)
   Genes: CHKB or CHKA

83. (No1) (HMR_0636No1)
   pmet_HMR_0636 [cytosol] + 3.6155e-06 prot_Q9Y259 [extracellular] -> ADP [cytosol] + H+ [cytosol] + phosphocholine [cytosol]
   Genes: CHKB

84. (No1) (HMR_0638No1)
   CTP [cytosol] + H+ [cytosol] + phosphocholine [cytosol] + 8.3417e-06 prot_P49585 [extracellular] -> CDP-choline [cytosol] + PPi [cytosol]
   Genes: PCYT1A

85. (No1) (HMR_8424No1)
   H2O [cytosol] + phosphocholine [cytosol] + 0.00014029 prot_Q8TCT1 [extracellular] -> choline [cytosol] + Pi [cytosol]
   Genes: PHOSPHO1

86. (No1) (HMR_0640No1)
   acetyl-CoA [cytosol] + choline [cytosol] + 4.9751e-06 prot_P28329 [extracellular] -> acetylcholine [cytosol] + CoA [cytosol]
   Genes: CHAT

87. (No1) (HMR_0641No1)
   acetylcholine [cytosol] + H2O [cytosol] + 1.9384e-07 prot_P06276 [extracellular] -> acetate [cytosol] + choline [cytosol] + H+ [cytosol]
   Genes: BCHE

88. (No2) (HMR_0636No2)
   pmet_HMR_0636 [cytosol] + 3.6155e-06 prot_P35790 [extracellular] -> ADP [cytosol] + H+ [cytosol] + phosphocholine [cytosol]
   Genes: CHKA

89. (No1) (HMR_0627No1)
   H+ [cytosol] + PS-LD pool [cytosol] + 0.0052083 prot_Q9UG56 [extracellular] -> CO2 [cytosol] + PE-LD pool [cytosol]
   Genes: PISD

90. (No1) (HMR_0622No1)
   PE-LD pool [cytosol] + serine [cytosol] + 0.00033333 prot_Q9BVG9 [extracellular] -> ethanolamine [cytosol] + PS-LD pool [cytosol]
   Genes: PTDSS2

91. (arm) (arm_HMR_0648)
   ATP + ethanolamine -> pmet_HMR_0648  (cytosol)
   Genes: CHKB or CHKA or ETNK1 or ETNK2

92. (No1) (HMR_0648No1)
   5.1071e-06 prot_Q9Y259 [extracellular] + pmet_HMR_0648 [cytosol] -> ADP [cytosol] + ethanolamine-phosphate [cytosol] + H+ [cytosol]
   Genes: CHKB

93. (No1) (HMR_0649No1)
   ethanolamine-phosphate [cytosol] + H2O [cytosol] + 0.00012237 prot_Q8TCT1 [extracellular] -> ethanolamine [cytosol] + Pi [cytosol]
   Genes: PHOSPHO1

94. (No1) (HMR_0651No1)
   CTP [cytosol] + ethanolamine-phosphate [cytosol] + H+ [cytosol] + 0.0011111 prot_Q99447 [extracellular] -> CDP-ethanolamine [cytosol] + PPi [cytosol]
   Genes: PCYT2

95. (arm) (arm_HMR_0614)
   1,2-diacylglycerol-LD-PE pool + CDP-ethanolamine -> pmet_HMR_0614  (cytosol)
   Genes: CEPT1 or SELENOI

96. (No1) (HMR_0614No1)
   0.0046975 prot_Q9Y6K0 [extracellular] + pmet_HMR_0614 [cytosol] -> CMP [cytosol] + H+ [cytosol] + PE-LD pool [cytosol]
   Genes: CEPT1

97. (arm) (arm_HMR_0642)
   H2O + PE-LD pool -> pmet_HMR_0642  (cytosol)
   Genes: PLD1 or PLD3 or PLD2

98. (No1) (HMR_0642No1)
   0.00029869 prot_Q13393 [extracellular] + pmet_HMR_0642 [cytosol] -> ethanolamine [cytosol] + H+ [cytosol] + phosphatidate-LD-PE pool [cytosol]
   Genes: PLD1

99. (arm) (arm_HMR_0598)
   H2O + phosphatidate-LD-PE pool -> pmet_HMR_0598  (cytosol)
   Genes: PLPP1 or LPIN2 or PLPPR2 or PLPPR4 or LPIN3 or LPIN1 or PLPP2 or PLPP5 or PLPP3 or PLPP4

100. (No1) (HMR_0598No1)
   7.8468e-07 prot_O14494 [extracellular] + pmet_HMR_0598 [cytosol] -> 1,2-diacylglycerol-LD-PE pool [cytosol] + Pi [cytosol]
   Genes: PLPP1

101. (No2) (HMR_0598No2)
   7.8468e-07 prot_Q92539 [extracellular] + pmet_HMR_0598 [cytosol] -> 1,2-diacylglycerol-LD-PE pool [cytosol] + Pi [cytosol]
   Genes: LPIN2

102. (No3) (HMR_0598No3)
   7.8468e-07 prot_Q96GM1 [extracellular] + pmet_HMR_0598 [cytosol] -> 1,2-diacylglycerol-LD-PE pool [cytosol] + Pi [cytosol]
   Genes: PLPPR2

103. (No4) (HMR_0598No4)
   7.8468e-07 prot_Q7Z2D5 [extracellular] + pmet_HMR_0598 [cytosol] -> 1,2-diacylglycerol-LD-PE pool [cytosol] + Pi [cytosol]
   Genes: PLPPR4

104. (No5) (HMR_0598No5)
   7.8468e-07 prot_Q9BQK8 [extracellular] + pmet_HMR_0598 [cytosol] -> 1,2-diacylglycerol-LD-PE pool [cytosol] + Pi [cytosol]
   Genes: LPIN3

105. (No6) (HMR_0598No6)
   7.8468e-07 prot_Q14693 [extracellular] + pmet_HMR_0598 [cytosol] -> 1,2-diacylglycerol-LD-PE pool [cytosol] + Pi [cytosol]
   Genes: LPIN1

106. (No7) (HMR_0598No7)
   7.8468e-07 prot_O43688 [extracellular] + pmet_HMR_0598 [cytosol] -> 1,2-diacylglycerol-LD-PE pool [cytosol] + Pi [cytosol]
   Genes: PLPP2

107. (No8) (HMR_0598No8)
   7.8468e-07 prot_Q8NEB5 [extracellular] + pmet_HMR_0598 [cytosol] -> 1,2-diacylglycerol-LD-PE pool [cytosol] + Pi [cytosol]
   Genes: PLPP5

108. (No9) (HMR_0598No9)
   7.8468e-07 prot_O14495 [extracellular] + pmet_HMR_0598 [cytosol] -> 1,2-diacylglycerol-LD-PE pool [cytosol] + Pi [cytosol]
   Genes: PLPP3

109. (No10) (HMR_0598No10)
   7.8468e-07 prot_Q5VZY2 [extracellular] + pmet_HMR_0598 [cytosol] -> 1,2-diacylglycerol-LD-PE pool [cytosol] + Pi [cytosol]
   Genes: PLPP4

110. (No2) (HMR_0642No2)
   0.00029869 prot_Q8IV08 [extracellular] + pmet_HMR_0642 [cytosol] -> ethanolamine [cytosol] + H+ [cytosol] + phosphatidate-LD-PE pool [cytosol]
   Genes: PLD3

111. (No3) (HMR_0642No3)
   0.00029869 prot_O14939 [extracellular] + pmet_HMR_0642 [cytosol] -> ethanolamine [cytosol] + H+ [cytosol] + phosphatidate-LD-PE pool [cytosol]
   Genes: PLD2

112. (arm) (arm_HMR_0643)
   H2O + PE-LD pool -> pmet_HMR_0643  (cytosol)
   Genes: PLA2G4C or PLA2G12A or JMJD7-PLA2G4B or PLAAT3 or PLA2G6 or PLA2G2A or PLA2G4B

113. (No1) (HMR_0643No1)
   1.3275e-08 prot_Q9UP65 [extracellular] + pmet_HMR_0643 [cytosol] -> 1-acyl-PE pool [cytosol] + H+ [cytosol] + fatty acid pool [cytosol]
   Genes: PLA2G4C

114. (arm) (arm_HMR_0644)
   1-acyl-PE pool + acyl-CoA pool -> pmet_HMR_0644  (cytosol)
   Genes: LPCAT2 or LPCAT3 or LPCAT1 or LPCAT4

115. (No1) (HMR_0644No1)
   0.00038389 prot_Q7L5N7 [extracellular] + pmet_HMR_0644 [cytosol] -> CoA [cytosol] + PE-LD pool [cytosol]
   Genes: LPCAT2

116. (No1) (HMR_0653No1)
   PE-LD pool [cytosol] + SAM [cytosol] + 9.7012e-06 prot_Q9UBM1 [extracellular] -> H+ [cytosol] + PE-NME-LD pool [cytosol] + SAH [cytosol]
   Genes: PEMT

117. (No1) (HMR_0654No1)
   PE-NME-LD pool [cytosol] + SAM [cytosol] + 9.7012e-06 prot_Q9UBM1 [extracellular] -> H+ [cytosol] + PPE-NME2-LD pool [cytosol] + SAH [cytosol]
   Genes: PEMT

118. (No1) (HMR_0657No1)
   PPE-NME2-LD pool [cytosol] + SAM [cytosol] + 9.7012e-06 prot_Q9UBM1 [extracellular] -> H+ [cytosol] + PC-LD pool [cytosol] + SAH [cytosol]
   Genes: PEMT

119. (arm) (arm_HMR_0629)
   H2O + PC-LD pool -> pmet_HMR_0629  (cytosol)
   Genes: PLD1 or PLD3 or PLD2 or PLD6

120. (No1) (HMR_0629No1)
   pmet_HMR_0629 [cytosol] + 0.00029869 prot_Q13393 [extracellular] -> choline [cytosol] + H+ [cytosol] + phosphatidate-LD-PC pool [cytosol]
   Genes: PLD1

121. (No2) (HMR_0629No2)
   pmet_HMR_0629 [cytosol] + 0.00029869 prot_Q8IV08 [extracellular] -> choline [cytosol] + H+ [cytosol] + phosphatidate-LD-PC pool [cytosol]
   Genes: PLD3

122. (No3) (HMR_0629No3)
   pmet_HMR_0629 [cytosol] + 0.00029869 prot_O14939 [extracellular] -> choline [cytosol] + H+ [cytosol] + phosphatidate-LD-PC pool [cytosol]
   Genes: PLD2

123. (No4) (HMR_0629No4)
   pmet_HMR_0629 [cytosol] + 2.2011e-08 prot_Q8N2A8 [extracellular] -> choline [cytosol] + H+ [cytosol] + phosphatidate-LD-PC pool [cytosol]
   Genes: PLD6

124. (arm) (arm_HMR_0630)
   H2O + PC-LD pool -> pmet_HMR_0630  (cytosol)
   Genes: PLA2G4C or PLA2G12A or JMJD7-PLA2G4B or PLAAT3 or PLA2G6 or PLA2G2A or PLA2G4B

125. (No1) (HMR_0630No1)
   1.3275e-08 prot_Q9UP65 [extracellular] + pmet_HMR_0630 [cytosol] -> 2-lysolecithin pool [cytosol] + H+ [cytosol] + fatty acid pool [cytosol]
   Genes: PLA2G4C

126. (arm) (arm_HMR_0632)
   2-lysolecithin pool + acyl-CoA pool -> pmet_HMR_0632  (cytosol)
   Genes: LPCAT2 or LPCAT3 or LPCAT1 or LPCAT4

127. (No1) (HMR_0632No1)
   0.00038389 prot_Q7L5N7 [extracellular] + pmet_HMR_0632 [cytosol] -> CoA [cytosol] + PC-LD pool [cytosol]
   Genes: LPCAT2

128. (No1) (HMR_0634No1)
   cholesterol [cytosol] + PC-LD pool [cytosol] + 3.3102e-06 prot_P04180 [extracellular] -> 2-lysolecithin pool [cytosol] + cholesterol-ester pool [cytosol]
   Genes: LCAT

129. (arm) (arm_HMR_0633)
   2-lysolecithin pool + H2O -> pmet_HMR_0633  (cytosol)
   Genes: LYPLA2 or PNPLA6 or PLA2G15 or LYPLA1 or PNPLA8 or CLCF1

130. (No1) (HMR_0633No1)
   pmet_HMR_0633 [cytosol] + 1.5964e-07 prot_O95372 [extracellular] -> H+ [cytosol] + sn-glycerol-3-PC [cytosol] + fatty acid pool [cytosol]
   Genes: LYPLA2

131. (No1) (HMR_0635No1)
   H2O [cytosol] + sn-glycerol-3-PC [cytosol] + 1.2626e-06 prot_Q9NPB8 [extracellular] -> choline [cytosol] + H+ [cytosol] + sn-glycerol-3-phosphate [cytosol]
   Genes: GPCPD1

132. Glycerophosphocholine Phosphodiesterase (No1) (GPDDACHOLNo1)
   H2O [cytosol] + sn-glycerol-3-PC [cytosol] + 1.2626e-06 prot_Q9NPB8 [extracellular] -> choline [cytosol] + H+ [cytosol] + Glycerol 2-Phosphate [cytosol]
   Genes: GPCPD1

133. (No2) (HMR_0633No2)
   pmet_HMR_0633 [cytosol] + 4.6962e-06 prot_Q8IY17 [extracellular] -> H+ [cytosol] + sn-glycerol-3-PC [cytosol] + fatty acid pool [cytosol]
   Genes: PNPLA6

134. (No3) (HMR_0633No3)
   1.4172e-07 prot_Q8NCC3 [extracellular] + pmet_HMR_0633 [cytosol] -> H+ [cytosol] + sn-glycerol-3-PC [cytosol] + fatty acid pool [cytosol]
   Genes: PLA2G15

135. (No4) (HMR_0633No4)
   pmet_HMR_0633 [cytosol] + 1.5964e-07 prot_O75608 [extracellular] -> H+ [cytosol] + sn-glycerol-3-PC [cytosol] + fatty acid pool [cytosol]
   Genes: LYPLA1

136. (No5) (HMR_0633No5)
   pmet_HMR_0633 [cytosol] + 4.6962e-06 prot_Q9NP80 [extracellular] -> H+ [cytosol] + sn-glycerol-3-PC [cytosol] + fatty acid pool [cytosol]
   Genes: PNPLA8

137. (No6) (HMR_0633No6)
   pmet_HMR_0633 [cytosol] + 4.6962e-06 prot_Q9UBD9 [extracellular] -> H+ [cytosol] + sn-glycerol-3-PC [cytosol] + fatty acid pool [cytosol]
   Genes: CLCF1

138. (No2) (HMR_0632No2)
   0.00038389 prot_Q6P1A2 [extracellular] + pmet_HMR_0632 [cytosol] -> CoA [cytosol] + PC-LD pool [cytosol]
   Genes: LPCAT3

139. (No3) (HMR_0632No3)
   0.00038389 prot_Q8NF37 [extracellular] + pmet_HMR_0632 [cytosol] -> CoA [cytosol] + PC-LD pool [cytosol]
   Genes: LPCAT1

140. (No4) (HMR_0632No4)
   0.00038389 prot_Q643R3 [extracellular] + pmet_HMR_0632 [cytosol] -> CoA [cytosol] + PC-LD pool [cytosol]
   Genes: LPCAT4

141. (No2) (HMR_0630No2)
   1.3275e-08 prot_Q9BZM1 [extracellular] + pmet_HMR_0630 [cytosol] -> 2-lysolecithin pool [cytosol] + H+ [cytosol] + fatty acid pool [cytosol]
   Genes: PLA2G12A

142. (No3) (HMR_0630No3)
   0.00025253 prot_P53816 [extracellular] + pmet_HMR_0630 [cytosol] -> 2-lysolecithin pool [cytosol] + H+ [cytosol] + fatty acid pool [cytosol]
   Genes: PLAAT3

143. (No4) (HMR_0630No4)
   1.3275e-08 prot_O60733 [extracellular] + pmet_HMR_0630 [cytosol] -> 2-lysolecithin pool [cytosol] + H+ [cytosol] + fatty acid pool [cytosol]
   Genes: PLA2G6

144. (No5) (HMR_0630No5)
   1.3275e-08 prot_P14555 [extracellular] + pmet_HMR_0630 [cytosol] -> 2-lysolecithin pool [cytosol] + H+ [cytosol] + fatty acid pool [cytosol]
   Genes: PLA2G2A

145. (No6) (HMR_0630No6)
   1.3275e-08 prot_P0C869 [extracellular] + pmet_HMR_0630 [cytosol] -> 2-lysolecithin pool [cytosol] + H+ [cytosol] + fatty acid pool [cytosol]
   Genes: PLA2G4B

146. (No2) (HMR_0644No2)
   0.00038389 prot_Q6P1A2 [extracellular] + pmet_HMR_0644 [cytosol] -> CoA [cytosol] + PE-LD pool [cytosol]
   Genes: LPCAT3